AGORA2 Staphylococcus aureus subsp aureus CIG1213: Purine catabolism
Organism: Staphylococcus aureus subsp aureus CIG1213
10 reactions and 9 genes.

1. 5aizc decarboxylase (5AIZCDC), EC 4.1.1.21
   5-amino-1-(5-phospho-D-ribosyl)imidazole-4-carboxylate + H+ => 5-amino-1-(5-phospho-D-ribosyl)imidazole + CO2  (cytosol)
   Genes: (DH37_RS12135 and DH37_RS12140) or DH37_RS12140 or DH37_RS12135

2. adenosine hydrolase (ADNUC), EC 3.2.2.8
   Adenosine + H2O => Adenine + D-ribose  (cytosol)
   Genes: DH37_RS08195

3. Purine-Nucleoside Phosphorylase (Deoxyadenosine) (PUNP2), EC 2.4.2.1
   2-deoxyadenosine + phosphate <=> 2-Deoxy-D-ribose 1-phosphate + Adenine  (cytosol)
   Genes: DH37_RS17080 or DH37_RS07695

4. Purine-Nucleoside Phosphorylase (Deoxyguanosine) (PUNP4), EC 2.4.2.1, 2.4.2.4
   Deoxyguanosine + phosphate <=> 2-Deoxy-D-ribose 1-phosphate + Guanine  (cytosol)
   Genes: DH37_RS17080 or DH37_RS07695

5. Purine-Nucleoside Phosphorylase (Deoxyinosine) (PUNP6), EC 2.4.2.1, 2.4.2.4
   Deoxyinosine + phosphate <=> 2-Deoxy-D-ribose 1-phosphate + Hypoxanthine  (cytosol)
   Genes: DH37_RS17080 or DH37_RS07695

6. Purine-Nucleoside Phosphorylase (Inosine) (PUNP5), EC 2.4.2.1, 2.4.2.15
   Inosine + phosphate <=> Hypoxanthine + alpha-D-Ribose 1-phosphate  (cytosol)
   Genes: DH37_RS17080 or DH37_RS07695

7. Purine-Nucleoside Phosphorylase (Guanosine) (PUNP3), EC 2.4.2.1, 2.4.2.15
   Guanosine + phosphate <=> Guanine + alpha-D-Ribose 1-phosphate  (cytosol)
   Genes: DH37_RS07695 or DH37_RS17080

8. 5-Nucleotidase (IMP) (NTD11), EC 3.1.3.5, 3.1.3.99
   H2O + IMP => Inosine + phosphate  (cytosol)
   Genes: DH37_RS07165

9. xanthine phosphoribosyltransferase (XPPT), EC 2.4.2.22, 2.4.2.8
   5-Phospho-alpha-D-ribose 1-diphosphate + Xanthine => Diphosphate + Xanthosine 5-phosphate  (cytosol)
   Genes: 931446.3.919.peg

10. Xanthine phosphoribosyltransferase, reversible (XPPTr), EC 2.4.2.22, 2.4.2.8
   Diphosphate + Xanthosine 5-phosphate <=> 5-Phospho-alpha-D-ribose 1-diphosphate + Xanthine  (cytosol)
   Genes: DH37_RS09475 or DH37_RS08900

Genes: DH37_RS12135, DH37_RS12140, DH37_RS08195, DH37_RS07165, DH37_RS17080, DH37_RS07695, 931446.3.919.peg, DH37_RS09475, DH37_RS08900